One subsystem of 13568_2018_635_MOESM2_ESM (zoey-rw/soil_microbe_GEMs), a genome-scale metabolic model of an organism or community that the file does not name: 3 reactions and 3 genes.
The model file names no subsystems; reactions are grouped by the subsystem or pathway that their identifiers have in BiGG, VMH, KEGG or MetaCyc, so a group may be only a fragment of its pathway.

1. (3S)-citryl-CoA oxaloacetate-lyase (acetyl-CoA-forming), EC 4.1.3.34
   Acetyl-CoA + Oxaloacetate -> (3S)-Citryl-CoA  (cytoplasm)
   Genes: Nmar_1621

2. succinate:FAD oxidoreductase, EC 1.3.99.1
   Succinate + FAD <-> FADH2 + Fumarate  (cytoplasm)
   Genes: Nmar_0261 and Nmar_0258

3. propanoyl-CoA:NADP + 2-oxidoreductase, EC 1.3.1.84, 1.3.1.-
   H+ + NADPH + Acrylyl-CoA -> Propionyl-CoA + NADP  (cytoplasm)

Subsystem: Carbon fixation pathways in prokaryotes